One subsystem of AGORA2 Enterococcus faecalis B4674, a genome-scale metabolic model of Enterococcus faecalis B4674, version 2.01: 11 reactions and 12 genes.

1. adenylsuccinate lyase, EC 4.3.2.2
   N6-(1,2-Dicarboxyethyl)-AMP <-> AMP + Fumarate  (cytosol)
   Genes: SQQ_RS14625
   Rhea 16856; KEGG R01083; MetaNetX MNXR95493

2. adenylosuccinate lyase, EC 4.3.2.2
   (S)-2-[5-Amino-1-(5-phospho-D-ribosyl)imidazole-4-carboxamido]succinate <-> 5-Amino-1-(5-Phospho-D-ribosyl)imidazole-4-carboxamide + Fumarate  (cytosol)
   Genes: SQQ_RS14625
   MetaNetX MNXR95494

3. Phosphoribosylaminoimidazolecarboxamide Formyltransferase, EC 2.1.2.3
   10-Formyltetrahydrofolate + 5-Amino-1-(5-Phospho-D-ribosyl)imidazole-4-carboxamide <-> 5-Formamido-1-(5-phospho-D-ribosyl)imidazole-4-carboxamide + 5,6,7,8-Tetrahydrofolate  (cytosol)
   Genes: 1157410.3.1465_12.peg
   Rhea 22195; KEGG R04560; MetaNetX MNXR95639

4. IMP Cyclohydrolase, EC 2.1.2.3, 3.5.4.10
   H2O + IMP <-> 5-Formamido-1-(5-phospho-D-ribosyl)imidazole-4-carboxamide  (cytosol)
   Genes: 1157410.3.1465_12.peg
   Rhea 18448; KEGG R01127; MetaNetX MNXR100783

5. Glutamine Phosphoribosyldiphosphate Amidotransferase, EC 2.4.2.14
   L-glutamine + H2O + 5-Phospho-alpha-D-ribose 1-diphosphate -> L-glutamate + Diphosphate + 5-Phospho-beta-D-ribosylamine  (cytosol)
   Genes: 1157410.3.1468.peg
   Rhea 14908; KEGG R01072; MetaNetX MNXR100287

6. phosphoribosylglycinamide synthetase, EC 6.3.4.13
   ATP + Glycine + 5-Phospho-beta-D-ribosylamine -> ADP + N1-(5-Phospho-D-ribosyl)glycinamide + H+ + phosphate  (cytosol)
   Genes: 1157410.3.1464.peg
   MetaNetX MNXR69784

7. phosphoribosylglycinamide formyltransferase, irreversible, EC 2.1.2.2
   10-Formyltetrahydrofolate + N1-(5-Phospho-D-ribosyl)glycinamide -> N2-Formyl-N1-(5-phospho-D-ribosyl)glycinamide + H+ + 5,6,7,8-Tetrahydrofolate  (cytosol)
   Genes: 1157410.3.1466_3.peg
   MetaNetX MNXR2551

8. Phosphoribosylformylglycinamidine Synthase, EC 6.3.5.3
   ATP + N2-Formyl-N1-(5-phospho-D-ribosyl)glycinamide + L-glutamine + H2O -> ADP + 2-(Formamido)-N1-(5-phospho-D-ribosyl)acetamidine + L-glutamate + H+ + phosphate  (cytosol)
   Genes: 1157410.3.1469_5.peg or 1157410.3.1470_6.peg or 1157410.3.1471_7.peg
   MetaNetX MNXR103165

9. phosphoribosylaminoimidazole synthase, EC 6.3.3.1
   ATP + 2-(Formamido)-N1-(5-phospho-D-ribosyl)acetamidine -> ADP + 5-amino-1-(5-phospho-D-ribosyl)imidazole + 2 H+ + phosphate  (cytosol)
   Genes: 1157410.3.1467_8.peg
   MetaNetX MNXR103157

10. Phosphoribosylaminoimidazole carboxylase, EC 4.1.1.21
   5-amino-1-(5-phospho-D-ribosyl)imidazole + ATP + Bicarbonate -> 5-amino-1-(5-phospho-D-ribosyl)imidazole-4-carboxylate + ADP + H+ + phosphate  (cytosol)
   Genes: 1157410.3.1473_9.peg or 1157410.3.1964_15.peg
   MetaNetX MNXR79878

11. phosphoribosylaminoimidazolesuccinocarboxamide synthase, EC 6.3.2.6
   5-amino-1-(5-phospho-D-ribosyl)imidazole-4-carboxylate + L-aspartate + ATP -> (S)-2-[5-Amino-1-(5-phospho-D-ribosyl)imidazole-4-carboxamido]succinate + ADP + H+ + phosphate  (cytosol)
   Genes: 1157410.3.1472_10.peg
   MetaNetX MNXR103158

Subsystem: Purine synthesis